D-Alanine metabolism in Neisseria meningitidis serogroup A / serotype 4A (strain Z2491)
Subsystem of Path2Models BMID000000141916, a genome-scale metabolic model of Neisseria meningitidis serogroup A / serotype 4A (strain Z2491). It holds 2 reactions and 4 genes.
The model assigns no subsystems; reactions are grouped by the KEGG pathway of their KEGG reaction, so a group may be only a fragment of its pathway. Arrows are two-way because the pipeline did not curate directions.

1. D-alanine:D-alanine ligase (ADP-forming), EC 6.3.2.4
   H(+) + D-alanyl-D-alanine + ADP + phosphate ⇌ 2 D-alanine zwitterion + ATP  (intracellular)
   Genes: NMA2060 or MetaCyc_GI3Q_1896_MONOMER
   KEGG R01150

2. alanine racemase, EC 5.1.1.1
   D-alanine zwitterion ⇌ L-alanine zwitterion  (intracellular)
   Genes: NMA1906 or MetaCyc_GI3Q_1747_MONOMER
   KEGG R00401